A KEGG organism pathway
Organism: Salmonella enterica subsp. enterica serovar Paratyphi C (Prokaryotes > Bacteria > Enterobacteria > Salmonella)
The steps and any description are KEGG's general ones. This genome's genes are matched to them by orthology.

Reaction sequence 1:
1) Pyruvate => (S)-2-Acetolactate. (S)-2-Acetolactate + CO2 <=> 2 Pyruvate (R00226, EC 2.2.1.6). Catalysed by acetolactate synthase I/II/III large subunit: ilvI (SPC_0125), ilvB (SPC_3877), ilvG (SPC_4014); acetolactate synthase I/III small subunit: ilvH (SPC_0126), ilvN (SPC_3876); acetolactate synthase II small subunit: ilvM (SPC_4015).
2) (S)-2-Acetolactate <=> 3-Hydroxy-3-methyl-2-oxobutanoic acid (R05071, EC 1.1.1.86). Catalysed by ketol-acid reductoisomerase: ilvC (SPC_4022).
3) 3-Hydroxy-3-methyl-2-oxobutanoic acid => (R)-2,3-Dihydroxy-3-methylbutanoate. (R)-2,3-Dihydroxy-3-methylbutanoate + NADP+ <=> 3-Hydroxy-3-methyl-2-oxobutanoic acid + NADPH + H+ (R04440, EC 1.1.1.86). Catalysed by ketol-acid reductoisomerase: ilvC.
- Alternative to steps 2-3: (S)-2-Acetolactate => (R)-2,3-Dihydroxy-3-methylbutanoate. (R)-2,3-Dihydroxy-3-methylbutanoate + NADP+ <=> (S)-2-Acetolactate + NADPH + H+ (R04439, EC 1.1.1.86). Catalysed by ketol-acid reductoisomerase: ilvC.
4) (R)-2,3-Dihydroxy-3-methylbutanoate => 3-Methyl-2-oxobutanoic acid. (R)-2,3-Dihydroxy-3-methylbutanoate <=> 3-Methyl-2-oxobutanoic acid + H2O (R04441, EC 4.2.1.9). Catalysed by dihydroxy-acid dehydratase: SPC_3600, ilvD (SPC_4017).
5) 3-Methyl-2-oxobutanoic acid <=> L-Valine. L-Valine + 2-Oxoglutarate <=> 3-Methyl-2-oxobutanoic acid + L-Glutamate (R01214, EC 2.6.1.42). Catalysed by branched-chain amino acid aminotransferase: ilvE (SPC_4016).
6) New starting compound: 2-Oxobutanoate => (S)-2-Aceto-2-hydroxybutanoate. Pyruvate + 2-Oxobutanoate <=> (S)-2-Aceto-2-hydroxybutanoate + CO2 (R08648, EC 2.2.1.6). Catalysed by acetolactate synthase I/II/III large subunit: ilvI, ilvB, ilvG; acetolactate synthase I/III small subunit: ilvH, ilvN; acetolactate synthase II small subunit: ilvM.
7) (S)-2-Aceto-2-hydroxybutanoate <=> (R)-3-Hydroxy-3-methyl-2-oxopentanoate (R05069, EC 1.1.1.86). Catalysed by ketol-acid reductoisomerase: ilvC.
8) (R)-3-Hydroxy-3-methyl-2-oxopentanoate => (R)-2,3-Dihydroxy-3-methylpentanoate. (R)-2,3-Dihydroxy-3-methylpentanoate + NADP+ <=> (R)-3-Hydroxy-3-methyl-2-oxopentanoate + NADPH + H+ (R05068, EC 1.1.1.86). Catalysed by ketol-acid reductoisomerase: ilvC.
9) (R)-2,3-Dihydroxy-3-methylpentanoate => (S)-3-Methyl-2-oxopentanoic acid. (R)-2,3-Dihydroxy-3-methylpentanoate <=> (S)-3-Methyl-2-oxopentanoic acid + H2O (R05070, EC 4.2.1.9). Catalysed by dihydroxy-acid dehydratase: SPC_3600, ilvD.
10) (S)-3-Methyl-2-oxopentanoic acid <=> L-Isoleucine. L-Isoleucine + 2-Oxoglutarate <=> (S)-3-Methyl-2-oxopentanoic acid + L-Glutamate (R02199, EC 2.6.1.42). Catalysed by branched-chain amino acid aminotransferase: ilvE.

Reaction sequence 2:
1) Oxaloacetate + Acetyl-CoA => Citrate. Citrate + CoA <=> Acetyl-CoA + H2O + Oxaloacetate (R00351, EC 2.3.3.1, 2.3.3.5). Catalysed by citrate synthase: gltA (SPC_0727); 2-methylcitrate synthase: prpC (SPC_0379).
2) Citrate => Isocitrate. Citrate <=> cis-Aconitate + H2O (R01325, EC 4.2.1.3). Catalysed by aconitate hydratase 2 / 2-methylisocitrate dehydratase: acnB (SPC_0170); aconitate hydratase A / 2-methylisocitrate dehydratase: acnA (SPC_2019). Then: Isocitrate <=> cis-Aconitate + H2O (R01900, EC 4.2.1.3). Catalysed by aconitate hydratase 2 / 2-methylisocitrate dehydratase: acnB; aconitate hydratase A / 2-methylisocitrate dehydratase: acnA. Alternatively: Citrate <=> Isocitrate (R01324, EC 4.2.1.3). Catalysed by aconitate hydratase 2 / 2-methylisocitrate dehydratase: acnB; aconitate hydratase A / 2-methylisocitrate dehydratase: acnA.
3) Isocitrate => 2-Oxoglutarate. Isocitrate + NADP+ <=> Oxalosuccinate + NADPH + H+ (R01899, EC 1.1.1.42). Catalysed by isocitrate dehydrogenase: icdA (SPC_2506). Then: Oxalosuccinate <=> 2-Oxoglutarate + CO2 (R00268, EC 1.1.1.42). Catalysed by isocitrate dehydrogenase: icdA. Alternatively: Isocitrate + NADP+ <=> 2-Oxoglutarate + CO2 + NADPH + H+ (R00267, EC 1.1.1.42). Catalysed by isocitrate dehydrogenase: icdA.

Reaction sequence 3:
1) L-Glutamate => N-Acetyl-L-glutamate. Acetyl-CoA + L-Glutamate <=> CoA + N-Acetyl-L-glutamate (R00259, EC 2.3.1.1). Catalysed by amino-acid N-acetyltransferase: argA (SPC_3049).
2) N-Acetyl-L-glutamate => N-Acetyl-L-glutamate 5-phosphate. ATP + N-Acetyl-L-glutamate <=> ADP + N-Acetyl-L-glutamate 5-phosphate (R02649, EC 2.7.2.8). Catalysed by acetylglutamate kinase: argB (SPC_4231).
3) N-Acetyl-L-glutamate 5-phosphate => N-Acetyl-L-glutamate 5-semialdehyde. N-Acetyl-L-glutamate 5-semialdehyde + Orthophosphate + NADP+ <=> N-Acetyl-L-glutamate 5-phosphate + NADPH + H+ (R03443, EC 1.2.1.38). Catalysed by N-acetyl-gamma-glutamyl-phosphate reductase: argC (SPC_4230).
4) N-Acetyl-L-glutamate 5-semialdehyde => N-Acetylornithine. N-Acetylornithine + 2-Oxoglutarate <=> N-Acetyl-L-glutamate 5-semialdehyde + L-Glutamate (R02283, EC 2.6.1.11). Catalysed by acetylornithine/N-succinyldiaminopimelate aminotransferase: argD (SPC_3537).
5) N-Acetylornithine => L-Ornithine. N-Acetylornithine + H2O <=> Acetate + L-Ornithine (R00669, EC 3.5.1.16). Catalysed by acetylornithine deacetylase: argE (SPC_4229).

Reaction sequence 4:
1) 3-Methyl-2-oxobutanoic acid + Acetyl-CoA => alpha-Isopropylmalate. alpha-Isopropylmalate + CoA <=> Acetyl-CoA + 3-Methyl-2-oxobutanoic acid + H2O (R01213, EC 2.3.3.13). Catalysed by 2-isopropylmalate synthase: leuA (SPC_0122).
2) alpha-Isopropylmalate => (2R,3S)-3-Isopropylmalate. alpha-Isopropylmalate <=> 2-Isopropylmaleate + H2O (R03968, EC 4.2.1.33). Catalysed by 3-isopropylmalate/(R)-2-methylmalate dehydratase large subunit: leuC (SPC_0120), SPC_0340; 3-isopropylmalate/(R)-2-methylmalate dehydratase small subunit: leuD (SPC_0119), SPC_0341. Then: (2R,3S)-3-Isopropylmalate <=> 2-Isopropylmaleate + H2O (R04001, EC 4.2.1.33). Catalysed by 3-isopropylmalate/(R)-2-methylmalate dehydratase large subunit: leuC, SPC_0340; 3-isopropylmalate/(R)-2-methylmalate dehydratase small subunit: leuD, SPC_0341.
3) (2R,3S)-3-Isopropylmalate => 4-Methyl-2-oxopentanoate. (2R,3S)-3-Isopropylmalate + NAD+ <=> (2S)-2-Isopropyl-3-oxosuccinate + NADH + H+ (R04426, EC 1.1.1.85). Catalysed by 3-isopropylmalate dehydrogenase: leuB (SPC_0121). Then: 4-Methyl-2-oxopentanoate + CO2 <=> (2S)-2-Isopropyl-3-oxosuccinate (R01652). Non-enzymatic.

Reaction sequence 5 (genes listed for only part of it):
1) Pyruvate + Thiamin diphosphate => 2-(alpha-Hydroxyethyl)thiamine diphosphate. Pyruvate + Thiamin diphosphate <=> 2-(alpha-Hydroxyethyl)thiamine diphosphate + CO2 (R00014, EC 1.2.4.1, 2.2.1.6). Catalysed by pyruvate dehydrogenase E1 component: aceE (SPC_0163); acetolactate synthase I/II/III large subunit: ilvI, ilvB, ilvG; acetolactate synthase I/III small subunit: ilvH, ilvN; acetolactate synthase II small subunit: ilvM.
2) 2-(alpha-Hydroxyethyl)thiamine diphosphate + Enzyme N6-(lipoyl)lysine <=> [Dihydrolipoyllysine-residue acetyltransferase] S-acetyldihydrolipoyllysine + Thiamin diphosphate (R03270, EC 1.2.4.1). Catalysed by pyruvate dehydrogenase E1 component: aceE.
3) [Dihydrolipoyllysine-residue acetyltransferase] S-acetyldihydrolipoyllysine => Acetyl-CoA + Enzyme N6-(dihydrolipoyl)lysine. Acetyl-CoA + Enzyme N6-(dihydrolipoyl)lysine <=> CoA + [Dihydrolipoyllysine-residue acetyltransferase] S-acetyldihydrolipoyllysine (R02569, EC 2.3.1.12). Catalysed by pyruvate dehydrogenase E2 component (dihydrolipoyllysine-residue acetyltransferase): aceF (SPC_0164).
- Alternative to steps 1-3: Pyruvate => Acetyl-CoA. Pyruvate + CoA + NAD+ <=> Acetyl-CoA + CO2 + NADH + H+ (R00209, EC 1.2.1.104). Catalysed by pyruvate dehydrogenase E1 component: aceE; pyruvate dehydrogenase E2 component (dihydrolipoyllysine-residue acetyltransferase): aceF. Alternatively: 2 Reduced ferredoxin + Acetyl-CoA + CO2 + 2 H+ <=> 2 Oxidized ferredoxin + Pyruvate + CoA (R01196, EC 1.2.7.1). Catalysed by pyruvate-ferredoxin/flavodoxin oxidoreductase: nifJ (SPC_2084). Alternatively: Pyruvate + CoA + Oxidized flavodoxin <=> Acetyl-CoA + CO2 + Reduced flavodoxin (R10866, EC 1.2.8.1). Catalysed by pyruvate-ferredoxin/flavodoxin oxidoreductase: nifJ.
4) Enzyme N6-(dihydrolipoyl)lysine => Enzyme N6-(lipoyl)lysine. Reaction R07618. No gene is listed for this step.

Reaction sequence 6 (genes listed for only part of it):
1) Pyruvate => (R)-2-Methylmalate. Reaction R07399. No gene is listed for this step.
2) (R)-2-Methylmalate => 2-Methylmaleate. (R)-2-Methylmalate <=> 2-Methylmaleate + H2O (R03896, EC 4.2.1.35). Catalysed by 3-isopropylmalate/(R)-2-methylmalate dehydratase large subunit: leuC, SPC_0340; 3-isopropylmalate/(R)-2-methylmalate dehydratase small subunit: leuD, SPC_0341.
3) 2-Methylmaleate => D-erythro-3-Methylmalate. 2-Methylmaleate + H2O <=> D-erythro-3-Methylmalate (R03898, EC 4.2.1.35). Catalysed by 3-isopropylmalate/(R)-2-methylmalate dehydratase large subunit: leuC, SPC_0340; 3-isopropylmalate/(R)-2-methylmalate dehydratase small subunit: leuD, SPC_0341.
4) D-erythro-3-Methylmalate => 2-Oxobutanoate. 2-Oxobutanoate + CO2 + NADH + H+ <=> D-erythro-3-Methylmalate + NAD+ (R00994, EC 1.1.1.85). Catalysed by 3-isopropylmalate dehydrogenase: leuB.

Further reactions:
- L-Aspartate => 4-Phospho-L-aspartate. ATP + L-Aspartate <=> ADP + 4-Phospho-L-aspartate (R00480, EC 2.7.2.4). Catalysed by aspartate kinase: lysC (SPC_4281).
- 4-Phospho-L-aspartate => L-Aspartate 4-semialdehyde. L-Aspartate 4-semialdehyde + Orthophosphate + NADP+ <=> 4-Phospho-L-aspartate + NADPH + H+ (R02291, EC 1.2.1.11). Catalysed by aspartate-semialdehyde dehydrogenase: asd (SPC_3608).
- 2-Oxoglutarate <=> L-Glutamate. L-Alanine + 2-Oxoglutarate <=> Pyruvate + L-Glutamate (R00258, EC 2.6.1.2). Catalysed by alanine-synthesizing transaminase: yfbQ (SPC_1377).
- Links 2-Oxoglutarate + L-Phenylalanine and L-Glutamate + Phenylpyruvate. L-Phenylalanine + 2-Oxoglutarate <=> Phenylpyruvate + L-Glutamate (R00694, EC 2.6.1.1). Catalysed by aspartate aminotransferase: aspC (SPC_0999).
- Links 2-Oxoglutarate + L-Tyrosine and L-Glutamate + 3-(4-Hydroxyphenyl)pyruvate. L-Tyrosine + 2-Oxoglutarate <=> 3-(4-Hydroxyphenyl)pyruvate + L-Glutamate (R00734, EC 2.6.1.1). Catalysed by aspartate aminotransferase: aspC.
- 2-Oxoglutarate => Succinyl-CoA. 2-Oxoglutarate + CoA + NAD+ <=> Succinyl-CoA + CO2 + NADH + H+ (R08549, EC 1.2.1.105). Catalysed by 2-oxoglutarate dehydrogenase E1 component: sucA (SPC_0733); 2-oxoglutarate dehydrogenase E2 component (dihydrolipoamide succinyltransferase): sucB (SPC_0734).
- 2-Oxoadipate => Glutaryl-CoA. 2-Oxoadipate + CoA + NAD+ <=> Glutaryl-CoA + CO2 + NADH + H+ (R01933, EC 1.2.1.-). Catalysed by 2-oxoglutarate dehydrogenase E2 component (dihydrolipoamide succinyltransferase): sucB.
- 2-Oxobutanoate <=> (S)-2-Aminobutanoate. (S)-2-Aminobutanoate + 2-Oxoglutarate <=> 2-Oxobutanoate + L-Glutamate (R10991, EC 2.6.1.42). Catalysed by branched-chain amino acid aminotransferase: ilvE.
- Oxaloacetate <=> L-Aspartate. L-Aspartate + 2-Oxoglutarate <=> Oxaloacetate + L-Glutamate (R00355, EC 2.6.1.1). Catalysed by aspartate aminotransferase: aspC.
- alpha-Isopropylmalate => (2R,3S)-3-Isopropylmalate. (2R,3S)-3-Isopropylmalate <=> alpha-Isopropylmalate (R10170, EC 4.2.1.33). Catalysed by 3-isopropylmalate/(R)-2-methylmalate dehydratase large subunit: leuC, SPC_0340; 3-isopropylmalate/(R)-2-methylmalate dehydratase small subunit: leuD, SPC_0341.
- (2R,3S)-3-Isopropylmalate => 4-Methyl-2-oxopentanoate. (2R,3S)-3-Isopropylmalate + NAD+ <=> 4-Methyl-2-oxopentanoate + CO2 + NADH + H+ (R10052, EC 1.1.1.85). Catalysed by 3-isopropylmalate dehydrogenase: leuB.
- 4-Methyl-2-oxopentanoate <=> L-Leucine. L-Leucine + 2-Oxoglutarate <=> 4-Methyl-2-oxopentanoate + L-Glutamate (R01090, EC 2.6.1.42). Catalysed by branched-chain amino acid aminotransferase: ilvE.
- 2-(2'-Methylthio)ethylmalic acid <=> 3-(2'-Methylthio)ethylmalic acid (R08620, EC 4.2.1.170). Catalysed by 3-isopropylmalate/(R)-2-methylmalate dehydratase large subunit: leuC, SPC_0340.
- Links 2-Oxo-5-methylthiopentanoic acid and Homomethionine. 2-Oxo-5-methylthiopentanoic acid + L-Amino acid <=> Homomethionine + 2-Oxo acid (R08622, EC 2.6.1.-). Catalysed by branched-chain amino acid aminotransferase: ilvE.
- 2-(3'-Methylthio)propylmalic acid <=> 3-(3'-Methylthio)propylmalic acid (R08624, EC 4.2.1.170). Catalysed by 3-isopropylmalate/(R)-2-methylmalate dehydratase large subunit: leuC, SPC_0340.
- Links 2-Oxo-6-methylthiohexanoic acid and Dihomomethionine. 2-Oxo-6-methylthiohexanoic acid + L-Amino acid <=> Dihomomethionine + 2-Oxo acid (R08626, EC 2.6.1.-). Catalysed by branched-chain amino acid aminotransferase: ilvE.
- 2-(4'-Methylthio)butylmalic acid <=> 3-(4'-Methylthio)butylmalic acid (R08628, EC 4.2.1.170). Catalysed by 3-isopropylmalate/(R)-2-methylmalate dehydratase large subunit: leuC, SPC_0340.
- 2-(5'-Methylthio)pentylmalic acid <=> 3-(5'-Methylthio)pentylmalic acid (R08634, EC 4.2.1.170). Catalysed by 3-isopropylmalate/(R)-2-methylmalate dehydratase large subunit: leuC, SPC_0340.
- 2-(6'-Methylthio)hexylmalic acid <=> 3-(6'-Methylthio)hexylmalic acid (R08641, EC 4.2.1.170). Catalysed by 3-isopropylmalate/(R)-2-methylmalate dehydratase large subunit: leuC, SPC_0340.
- 2-(7'-Methylthio)heptylmalic acid <=> 3-(7'-Methylthio)heptylmalic acid (R08645, EC 4.2.1.170). Catalysed by 3-isopropylmalate/(R)-2-methylmalate dehydratase large subunit: leuC, SPC_0340.

This pathway is 2-Oxocarboxylic acid metabolism - Salmonella enterica subsp. enterica serovar Paratyphi C.
KEGG pathway sei01210
Class: Pathway map

2-Oxocarboxylic acids, also called 2-oxo acids and alpha-keto acids, are the most elementary set of metabolites that includes pyruvate (2-oxopropanoate), 2-oxobutanoate, oxaloacetate (2-oxosuccinate) and 2-oxoglutarate. This diagram illustrates the architecture of chain extension and modification reaction modules for 2-oxocarboxylic acids. The chain extension module RM001 is a tricarboxylic pathway where acetyl-CoA derived carbon is used to extend the chain length by one. The chain modification modules RM002 (including RM032) and RM033, together with a reductive amination step (RC00006 or RC00036), generate basic and branched-chain amino acids, respectively. The modification module RM030 is used in the biosynthesis of glucosinolates, a class of plant secondary metabolites, for conversion to oxime followed by addition of thio-glucose moiety. Furthermore, the chain extension from 2-oxoadipate to 2-oxosuberate is followed by coenzyme B biosynthesis in methonogenic archaea.

Modules complete in this genome:
- Valine/isoleucine biosynthesis, pyruvate => valine / 2-oxobutanoate => isoleucine (M00019)
- Ornithine biosynthesis, glutamate => ornithine (M00028)
- Citrate cycle, first carbon oxidation, oxaloacetate => 2-oxoglutarate (M00010)
- Leucine biosynthesis, 2-oxoisovalerate => 2-oxoisocaproate (M00432)
- Pyruvate oxidation, pyruvate => acetyl-CoA (M00307)
